iMS837_LA_annotated (SBGlab/GEM-Synechococcus-elongatus-PCC-7942-iMS837): Terpenoid Biosynthesis
Organism: Synechococcus elongatus PCC 7942 = FACHB-805
3 reactions and 4 genes.
The model file names no subsystems; reactions are grouped by the subsystem or pathway that their identifiers have in BiGG, VMH, KEGG or MetaCyc, so a group may be only a fragment of its pathway.

- Geranylgeranyl diphosphate + 3 H+ + 3 NADPH -> 3 NADP+ + Phytyl diphosphate in the cytosol. Geranylgeranyl diphosphate reductase (EC 1.3.1.83), encoded by Synpcc7942_0385 or Synpcc7942_0508.
- 2-C-Methyl-D-erythritol 2,4-cyclodiphosphate + 2 Reduced ferredoxin + H+ -> 2 Oxidized ferredoxin + 1-Hydroxy-2-methyl-2-butenyl 4-diphosphate + H2O in the cytosol. 2-C-methyl-D-erythritol 2,4 cyclodiphosphate dehydratase (ferredoxin utilizing), encoded by Synpcc7942_0713.
- Geranyl diphosphate + 7 Isopentenyl diphosphate -> all-trans-Nonaprenyl diphosphate + 7 Diphosphate in the cytosol. Nonaprenyl-diphosphate synthase (gyeranyl-diphosphate specific), encoded by Synpcc7942_2362.

Genes: Synpcc7942_0385, Synpcc7942_0508, Synpcc7942_0713, Synpcc7942_2362